A KEGG organism pathway
Organism: Mangrovivirga cuniculi (Prokaryotes > Bacteria > Bacteroidota > Mangrovivirga)
Genes are placed on KEGG's reference pathway by orthology. The organism may not use every step.

Reaction sequence 1:
1. L-Glutamate => L-Glutamyl-tRNA(Glu). tRNA(Glu) + L-Glutamate + ATP <=> L-Glutamyl-tRNA(Glu) + Diphosphate + AMP (R05578, EC 6.1.1.17). Catalysed by glutamyl-tRNA synthetase: DCC35_02320.
2. L-Glutamyl-tRNA(Glu) => (S)-4-Amino-5-oxopentanoate. L-Glutamyl-tRNA(Glu) + NADPH + H+ <=> (S)-4-Amino-5-oxopentanoate + tRNA(Glu) + NADP+ (R04109, EC 1.2.1.70). Catalysed by glutamyl-tRNA reductase: hemA (DCC35_17860).
3. (S)-4-Amino-5-oxopentanoate => 5-Aminolevulinate. 5-Aminolevulinate <=> (S)-4-Amino-5-oxopentanoate (R02272, EC 5.4.3.8). Catalysed by glutamate-1-semialdehyde 2,1-aminomutase: hemL (DCC35_08165).
4. 5-Aminolevulinate => Porphobilinogen. 2 5-Aminolevulinate <=> Porphobilinogen + 2 H2O (R00036, EC 4.2.1.24). Catalysed by porphobilinogen synthase: DCC35_01680.
5. Porphobilinogen => Hydroxymethylbilane. 4 Porphobilinogen + H2O <=> Hydroxymethylbilane + 4 Ammonia (R00084, EC 2.5.1.61). Catalysed by hydroxymethylbilane synthase: DCC35_05220.
6. Hydroxymethylbilane => Uroporphyrinogen III. Hydroxymethylbilane <=> Uroporphyrinogen III + H2O (R03165, EC 4.2.1.75). Catalysed by uroporphyrinogen-III synthase: DCC35_03000.
7. Uroporphyrinogen III => Coproporphyrinogen III. Uroporphyrinogen III <=> Coproporphyrinogen III + 4 CO2 (R03197, EC 4.1.1.37). Catalysed by uroporphyrinogen decarboxylase: hemE (DCC35_05830).
8. Coproporphyrinogen III => Protoporphyrinogen IX. Coproporphyrinogen III + Oxygen <=> Protoporphyrinogen IX + 2 CO2 + 2 H2O (R03220, EC 1.3.3.3). Catalysed by coproporphyrinogen III oxidase: DCC35_09120. Alternatively: Coproporphyrinogen III + 2 S-Adenosyl-L-methionine <=> Protoporphyrinogen IX + 2 CO2 + 2 L-Methionine + 2 5'-Deoxyadenosine (R06895, EC 1.3.98.3). Catalysed by oxygen-independent coproporphyrinogen III oxidase: hemN (DCC35_11775).
9. Protoporphyrinogen IX => Protoporphyrin. Protoporphyrinogen IX + 3 Acceptor <=> Protoporphyrin + 3 Reduced acceptor (R12605, EC 1.3.99.-). Catalysed by protoporphyrinogen IX oxidase: DCC35_03900.
10. Protoporphyrin => Heme. Protoporphyrin + Fe2+ <=> Heme + 2 H+ (R00310, EC 4.98.1.1). Catalysed by protoporphyrin/coproporphyrin ferrochelatase: DCC35_01930.

Reaction sequence 2 (genes listed for only part of it):
1. GTP => Formamidopyrimidine nucleoside triphosphate. GTP + H2O <=> Formamidopyrimidine nucleoside triphosphate (R00428, EC 3.5.4.16). Catalysed by GTP cyclohydrolase IA: DCC35_09870.
2. Formamidopyrimidine nucleoside triphosphate => 2,5-Diaminopyrimidine nucleoside triphosphate. Formamidopyrimidine nucleoside triphosphate + H2O <=> 2,5-Diaminopyrimidine nucleoside triphosphate + Formate (R05046, EC 3.5.4.16). Catalysed by GTP cyclohydrolase IA: DCC35_09870.
3. 2,5-Diaminopyrimidine nucleoside triphosphate <=> 2,5-Diamino-6-(5'-triphosphoryl-3',4'-trihydroxy-2'-oxopentyl)-amino-4-oxopyrimidine (R05048, EC 3.5.4.16). Catalysed by GTP cyclohydrolase IA: DCC35_09870.
4. 2,5-Diamino-6-(5'-triphosphoryl-3',4'-trihydroxy-2'-oxopentyl)-amino-4-oxopyrimidine => 7,8-Dihydroneopterin 3'-triphosphate. 7,8-Dihydroneopterin 3'-triphosphate + H2O <=> 2,5-Diamino-6-(5'-triphosphoryl-3',4'-trihydroxy-2'-oxopentyl)-amino-4-oxopyrimidine (R04639, EC 3.5.4.16). Catalysed by GTP cyclohydrolase IA: DCC35_09870.
5. 7,8-Dihydroneopterin 3'-triphosphate => Dihydroneopterin phosphate. Reaction R04638. No gene is listed for this step.
6. Dihydroneopterin phosphate => 7,8-Dihydroneopterin. Reaction R04621. No gene is listed for this step.
Alternative to steps 5-6: 7,8-Dihydroneopterin 3'-triphosphate => 7,8-Dihydroneopterin. 7,8-Dihydroneopterin 3'-triphosphate + 3 H2O <=> 7,8-Dihydroneopterin + 3 Orthophosphate (R04620, EC 3.1.3.1). Catalysed by alkaline phosphatase: DCC35_07380; alkaline phosphatase D: DCC35_00425.
7. 7,8-Dihydroneopterin => 6-(Hydroxymethyl)-7,8-dihydropterin. 7,8-Dihydroneopterin <=> Glycolaldehyde + 6-(Hydroxymethyl)-7,8-dihydropterin (R03504, EC 4.1.2.25). Catalysed by 7,8-dihydroneopterin aldolase/epimerase/oxygenase: folB (DCC35_04600).
8. 6-(Hydroxymethyl)-7,8-dihydropterin => 6-Hydroxymethyl-7,8-dihydropterin diphosphate. ATP + 6-(Hydroxymethyl)-7,8-dihydropterin <=> AMP + 6-Hydroxymethyl-7,8-dihydropterin diphosphate (R03503, EC 2.7.6.3). Catalysed by 2-amino-4-hydroxy-6-hydroxymethyldihydropteridine diphosphokinase: folK (DCC35_07915).
9. From the product of step 7: 6-(Hydroxymethyl)-7,8-dihydropterin => Dihydropteroate. 6-(Hydroxymethyl)-7,8-dihydropterin + 4-Aminobenzoate <=> Dihydropteroate + H2O (R03066, EC 2.5.1.15). Catalysed by dihydropteroate synthase: folP (DCC35_17925).
10. From the product of step 8: 6-Hydroxymethyl-7,8-dihydropterin diphosphate => Dihydropteroate. 6-Hydroxymethyl-7,8-dihydropterin diphosphate + 4-Aminobenzoate <=> Diphosphate + Dihydropteroate (R03067, EC 2.5.1.15). Catalysed by dihydropteroate synthase: folP.
11. Dihydropteroate => Dihydrofolate. ATP + Dihydropteroate + L-Glutamate <=> ADP + Orthophosphate + Dihydrofolate (R02237, EC 6.3.2.12, 6.3.2.17). Catalysed by dihydrofolate synthase / folylpolyglutamate synthase: DCC35_12530.
12. Dihydrofolate <=> Tetrahydrofolate. Tetrahydrofolate + NAD+ <=> Dihydrofolate + NADH + H+ (R00936, EC 1.5.1.3). Catalysed by dihydrofolate reductase: DCC35_08010. Alternatively: Tetrahydrofolate + NADP+ <=> Dihydrofolate + NADPH + H+ (R00939, EC 1.5.1.3). Catalysed by dihydrofolate reductase: DCC35_08010.

Reaction sequence 3:
1. UMP <=> UDP. ATP + UMP <=> ADP + UDP (R00158, EC 2.7.4.22). Catalysed by uridylate kinase: DCC35_04220.
2. UDP <=> UTP. ATP + UDP <=> ADP + UTP (R00156, EC 2.7.4.6). Catalysed by nucleoside-diphosphate kinase: DCC35_19240.
3. UTP => CTP. ATP + UTP + Ammonia <=> ADP + Orthophosphate + CTP (R00571, EC 6.3.4.2). Catalysed by CTP synthase: DCC35_15425. Alternatively: ATP + UTP + L-Glutamine + H2O <=> ADP + Orthophosphate + CTP + L-Glutamate (R00573, EC 6.3.4.2). Catalysed by CTP synthase: DCC35_15425.
4. CTP <=> CDP. ATP + CDP <=> ADP + CTP (R00570, EC 2.7.4.6). Catalysed by nucleoside-diphosphate kinase: DCC35_19240.

Reaction sequence 4:
1. L-Aspartate => Iminoaspartate. L-Aspartate + Oxygen <=> Iminoaspartate + Hydrogen peroxide (R00481, EC 1.4.3.16). Catalysed by L-aspartate oxidase: nadB (DCC35_08790).
2. Iminoaspartate => Quinolinate. Quinolinate + 2 H2O + Orthophosphate <=> Iminoaspartate + Glycerone phosphate (R04292, EC 2.5.1.72). Catalysed by quinolinate synthase: DCC35_08795.
3. Quinolinate => Nicotinate D-ribonucleotide. Nicotinate D-ribonucleotide + Diphosphate + CO2 <=> Quinolinate + 5-Phospho-alpha-D-ribose 1-diphosphate (R03348, EC 2.4.2.19). Catalysed by nicotinate-nucleotide pyrophosphorylase (carboxylating): nadC (DCC35_01020).
4. Nicotinate D-ribonucleotide => Deamino-NAD+. ATP + Nicotinate D-ribonucleotide <=> Diphosphate + Deamino-NAD+ (R03005, EC 2.7.7.18). Catalysed by nicotinate-nucleotide adenylyltransferase: DCC35_04205.
5. Deamino-NAD+ => NAD+. ATP + Deamino-NAD+ + L-Glutamine + H2O <=> AMP + Diphosphate + NAD+ + L-Glutamate (R00257, EC 6.3.5.1). Catalysed by NAD+ synthase (glutamine-hydrolysing): nadE (DCC35_08570).

Reaction sequence 5:
1. Pantothenate => D-4'-Phosphopantothenate. ATP + Pantothenate <=> ADP + D-4'-Phosphopantothenate (R03018, EC 2.7.1.33). Catalysed by type III pantothenate kinase: DCC35_11565.
2. D-4'-Phosphopantothenate => (R)-4'-Phosphopantothenoyl-L-cysteine. CTP + D-4'-Phosphopantothenate + L-Cysteine <=> CMP + Diphosphate + (R)-4'-Phosphopantothenoyl-L-cysteine (R04231, EC 6.3.2.5). Catalysed by phosphopantothenoylcysteine decarboxylase / phosphopantothenate---cysteine ligase: coaBC (DCC35_07770).
3. (R)-4'-Phosphopantothenoyl-L-cysteine => Pantetheine 4'-phosphate. (R)-4'-Phosphopantothenoyl-L-cysteine <=> Pantetheine 4'-phosphate + CO2 (R03269, EC 4.1.1.36). Catalysed by phosphopantothenoylcysteine decarboxylase / phosphopantothenate---cysteine ligase: coaBC.
4. Pantetheine 4'-phosphate => Dephospho-CoA. ATP + Pantetheine 4'-phosphate <=> Diphosphate + Dephospho-CoA (R03035, EC 2.7.7.3). Catalysed by pantetheine-phosphate adenylyltransferase: DCC35_15705.
5. Dephospho-CoA => CoA. ATP + Dephospho-CoA <=> ADP + CoA (R00130, EC 2.7.1.24). Catalysed by dephospho-CoA kinase: DCC35_01415.

Reaction sequence 6:
1. Pimeloyl-[acyl-carrier protein] => 8-Amino-7-oxononanoate. Pimeloyl-[acyl-carrier protein] + L-Alanine <=> 8-Amino-7-oxononanoate + Acyl-carrier protein + CO2 (R10124, EC 2.3.1.47). Catalysed by 8-amino-7-oxononanoate synthase: DCC35_07930.
2. New starting compound: Pimeloyl-CoA => 8-Amino-7-oxononanoate. Pimeloyl-CoA + L-Alanine <=> 8-Amino-7-oxononanoate + CoA + CO2 (R03210, EC 2.3.1.47). Catalysed by 8-amino-7-oxononanoate synthase: DCC35_07930.
3. 8-Amino-7-oxononanoate => 7,8-Diaminononanoate. S-Adenosyl-L-methionine + 8-Amino-7-oxononanoate <=> S-Adenosyl-4-methylthio-2-oxobutanoate + 7,8-Diaminononanoate (R03231, EC 2.6.1.62). Catalysed by adenosylmethionine---8-amino-7-oxononanoate aminotransferase: bioA (DCC35_07940).
4. 7,8-Diaminononanoate => Dethiobiotin. ATP + 7,8-Diaminononanoate + CO2 <=> ADP + Orthophosphate + Dethiobiotin (R03182, EC 6.3.3.3). Catalysed by dethiobiotin synthetase: bioD (DCC35_07935).
5. Dethiobiotin => Biotin. Dethiobiotin + Sulfur donor + 2 S-Adenosyl-L-methionine + 2 e- + 2 H+ <=> Biotin + 2 L-Methionine + 2 5'-Deoxyadenosine (R01078, EC 2.8.1.6). Catalysed by biotin synthase: bioB (DCC35_07925).

Reaction sequence 7:
1. Tetrahydrofolate => 5,10-Methylenetetrahydrofolate. 5,10-Methylenetetrahydrofolate + Glycine + H2O <=> Tetrahydrofolate + L-Serine (R00945, EC 2.1.2.1). Catalysed by glycine hydroxymethyltransferase: glyA (DCC35_01880).
2. 5,10-Methylenetetrahydrofolate <=> 5,10-Methenyltetrahydrofolate. 5,10-Methylenetetrahydrofolate + NADP+ <=> 5,10-Methenyltetrahydrofolate + NADPH (R01220, EC 1.5.1.5). Catalysed by methylenetetrahydrofolate dehydrogenase (NADP+) / methenyltetrahydrofolate cyclohydrolase: DCC35_04755.
3. 5,10-Methenyltetrahydrofolate <=> 10-Formyltetrahydrofolate. 5,10-Methenyltetrahydrofolate + H2O <=> 10-Formyltetrahydrofolate + H+ (R01655, EC 3.5.4.9). Catalysed by methylenetetrahydrofolate dehydrogenase (NADP+) / methenyltetrahydrofolate cyclohydrolase: DCC35_04755.
4. 10-Formyltetrahydrofolate => Tetrahydrofolate. Tetrahydrofolate + Formate + ATP <=> ADP + Orthophosphate + 10-Formyltetrahydrofolate (R00943, EC 6.3.4.3). Catalysed by formate--tetrahydrofolate ligase: DCC35_05315.

Reaction sequence 8 (genes listed for only part of it):
1. GTP => 2,5-Diamino-6-(5-phospho-D-ribosylamino)pyrimidin-4(3H)-one. GTP + 4 H2O <=> Formate + 2,5-Diamino-6-(5-phospho-D-ribosylamino)pyrimidin-4(3H)-one + 2 Orthophosphate (R00425, EC 3.5.4.25). Catalysed by 3,4-dihydroxy 2-butanone 4-phosphate synthase / GTP cyclohydrolase II: DCC35_09435.
2. 2,5-Diamino-6-(5-phospho-D-ribosylamino)pyrimidin-4(3H)-one => 5-Amino-6-(5'-phosphoribosylamino)uracil. 2,5-Diamino-6-(5-phospho-D-ribosylamino)pyrimidin-4(3H)-one + H2O <=> 5-Amino-6-(5'-phosphoribosylamino)uracil + Ammonia (R03459, EC 3.5.4.26). Catalysed by diaminohydroxyphosphoribosylaminopyrimidine deaminase / 5-amino-6-(5-phosphoribosylamino)uracil reductase: ribD (DCC35_01465).
3. 5-Amino-6-(5'-phosphoribosylamino)uracil => 5-Amino-6-(5'-phospho-D-ribitylamino)uracil. 5-Amino-6-(5'-phospho-D-ribitylamino)uracil + NADP+ <=> 5-Amino-6-(5'-phosphoribosylamino)uracil + NADPH + H+ (R03458, EC 1.1.1.193). Catalysed by diaminohydroxyphosphoribosylaminopyrimidine deaminase / 5-amino-6-(5-phosphoribosylamino)uracil reductase: ribD.
4. 5-Amino-6-(5'-phospho-D-ribitylamino)uracil => 5-Amino-6-(1-D-ribitylamino)uracil. Reaction R07280. No gene is listed for this step.
5. New starting compound: D-Ribulose 5-phosphate => L-3,4-Dihydroxybutan-2-one 4-phosphate. D-Ribulose 5-phosphate <=> L-3,4-Dihydroxybutan-2-one 4-phosphate + Formate (R07281, EC 4.1.99.12). Catalysed by 3,4-dihydroxy 2-butanone 4-phosphate synthase / GTP cyclohydrolase II: DCC35_09435.
6. 5-Amino-6-(1-D-ribitylamino)uracil + L-3,4-Dihydroxybutan-2-one 4-phosphate => 6,7-Dimethyl-8-(D-ribityl)lumazine. 5-Amino-6-(1-D-ribitylamino)uracil + L-3,4-Dihydroxybutan-2-one 4-phosphate <=> 6,7-Dimethyl-8-(D-ribityl)lumazine + 2 H2O + Orthophosphate (R04457, EC 2.5.1.78). Catalysed by 6,7-dimethyl-8-ribityllumazine synthase: DCC35_01545.
7. 6,7-Dimethyl-8-(D-ribityl)lumazine => Riboflavin. 2 6,7-Dimethyl-8-(D-ribityl)lumazine <=> Riboflavin + 5-Amino-6-(1-D-ribitylamino)uracil (R00066, EC 2.5.1.9). Catalysed by riboflavin synthase: DCC35_09110.
8. Riboflavin => FMN. ATP + Riboflavin <=> ADP + FMN (R00549, EC 2.7.1.26). Catalysed by riboflavin kinase / FMN adenylyltransferase: DCC35_14525.
9. FMN => FAD. ATP + FMN <=> Diphosphate + FAD (R00161, EC 2.7.7.2). Catalysed by riboflavin kinase / FMN adenylyltransferase: DCC35_14525.

Reaction sequence 9 (genes listed for only part of it):
1. L-Glutamyl-tRNA(Glu) => (S)-4-Amino-5-oxopentanoate. Reaction R04109 (hemA), as in step 2 of reaction sequence 1.
2. (S)-4-Amino-5-oxopentanoate => 5-Aminolevulinate. Reaction R02272 (hemL), as in step 3 of reaction sequence 1.
3. 5-Aminolevulinate => Porphobilinogen. Reaction R00036 (DCC35_01680), as in step 4 of reaction sequence 1.
4. Porphobilinogen => Hydroxymethylbilane. Reaction R00084 (DCC35_05220), as in step 5 of reaction sequence 1.
5. Hydroxymethylbilane => Uroporphyrinogen III. Reaction R03165 (DCC35_03000), as in step 6 of reaction sequence 1.
6. Uroporphyrinogen III => Precorrin 2. 2 S-Adenosyl-L-methionine + Uroporphyrinogen III <=> 2 S-Adenosyl-L-homocysteine + Precorrin 2 (R03194, EC 2.1.1.107). Catalysed by uroporphyrin-III C-methyltransferase: cobA (DCC35_15200).
7. Precorrin 2 => Sirohydrochlorin. Precorrin 2 + NAD+ <=> Sirohydrochlorin + NADH + H+ (R03947, EC 1.3.1.76). Catalysed by precorrin-2 dehydrogenase: DCC35_03245.
8. Sirohydrochlorin => Siroheme. Reaction R02864. No gene is listed for this step.

Reaction sequence 10:
1. L-Glutamine => Carbamoyl phosphate. 2 ATP + L-Glutamine + HCO3- + H2O <=> 2 ADP + Orthophosphate + L-Glutamate + Carbamoyl phosphate (R00575, EC 6.3.5.5). Catalysed by carbamoyl-phosphate synthase large subunit: DCC35_00075; carbamoyl-phosphate synthase small subunit: DCC35_04470.
2. Carbamoyl phosphate => N-Carbamoyl-L-aspartate. Carbamoyl phosphate + L-Aspartate <=> Orthophosphate + N-Carbamoyl-L-aspartate (R01397, EC 2.1.3.2). Catalysed by aspartate carbamoyltransferase catalytic subunit: DCC35_04065.
3. N-Carbamoyl-L-aspartate => (S)-Dihydroorotate. (S)-Dihydroorotate + H2O <=> N-Carbamoyl-L-aspartate (R01993, EC 3.5.2.3). Catalysed by dihydroorotase: DCC35_01395, DCC35_04955.
4. (S)-Dihydroorotate => Orotate. (S)-Dihydroorotate + Quinone <=> Orotate + Hydroquinone (R01868, EC 1.3.5.2). Catalysed by dihydroorotate dehydrogenase: DCC35_08270.
5. Orotate + 5-Phospho-alpha-D-ribose 1-diphosphate => Orotidine 5'-phosphate. Orotidine 5'-phosphate + Diphosphate <=> Orotate + 5-Phospho-alpha-D-ribose 1-diphosphate (R01870, EC 2.4.2.10). Catalysed by orotate phosphoribosyltransferase: DCC35_15715.
6. Orotidine 5'-phosphate => UMP. Orotidine 5'-phosphate <=> UMP + CO2 (R00965, EC 4.1.1.23). Catalysed by orotidine-5'-phosphate decarboxylase: pyrF (DCC35_08285).

Reaction sequence 11 (genes listed for only part of it):
1. Chorismate <=> Isochorismate. Reaction R01717. No gene is listed for this step.
2. Isochorismate => 2-Succinyl-5-enolpyruvyl-6-hydroxy-3-cyclohexene-1-carboxylate. Isochorismate + 2-Oxoglutarate <=> 2-Succinyl-5-enolpyruvyl-6-hydroxy-3-cyclohexene-1-carboxylate + CO2 (R08165, EC 2.2.1.9). Catalysed by 2-succinyl-5-enolpyruvyl-6-hydroxy-3-cyclohexene-1-carboxylate synthase: menD (DCC35_15120).
3. 2-Succinyl-5-enolpyruvyl-6-hydroxy-3-cyclohexene-1-carboxylate => (1R,6R)-6-Hydroxy-2-succinylcyclohexa-2,4-diene-1-carboxylate. Reaction R08166. No gene is listed for this step.
4. (1R,6R)-6-Hydroxy-2-succinylcyclohexa-2,4-diene-1-carboxylate => 2-Succinylbenzoate. 2-Succinylbenzoate + H2O <=> (1R,6R)-6-Hydroxy-2-succinylcyclohexa-2,4-diene-1-carboxylate (R04031, EC 4.2.1.113). Catalysed by o-succinylbenzoate synthase: DCC35_10080.
5. 2-Succinylbenzoate => 2-Succinylbenzoyl-CoA. ATP + 2-Succinylbenzoate + CoA <=> AMP + Diphosphate + 2-Succinylbenzoyl-CoA (R04030, EC 6.2.1.26). Catalysed by o-succinylbenzoate---CoA ligase: DCC35_15125.
6. 2-Succinylbenzoyl-CoA => 1,4-Dihydroxy-2-naphthoyl-CoA. 2-Succinylbenzoyl-CoA <=> 1,4-Dihydroxy-2-naphthoyl-CoA + H2O (R07263, EC 4.1.3.36). Catalysed by naphthoate synthase: DCC35_20420.
7. 1,4-Dihydroxy-2-naphthoyl-CoA => 1,4-Dihydroxy-2-naphthoate. 1,4-Dihydroxy-2-naphthoyl-CoA + H2O <=> 1,4-Dihydroxy-2-naphthoate + CoA (R07262, EC 3.1.2.28). Catalysed by 1,4-dihydroxy-2-naphthoyl-CoA hydrolase: DCC35_14355.
8. 1,4-Dihydroxy-2-naphthoate + all-trans-Polyprenyl diphosphate => Demethylmenaquinol. all-trans-Polyprenyl diphosphate + 1,4-Dihydroxy-2-naphthoate <=> Demethylmenaquinol + Diphosphate + CO2 (R10757, EC 2.5.1.74). Catalysed by 1,4-dihydroxy-2-naphthoate polyprenyltransferase: DCC35_08070.
9. Demethylmenaquinol => Menaquinol. Reaction R09736. No gene is listed for this step.

Reaction sequence 12 (genes listed for only part of it):
1. Malonyl-[acyl-carrier protein] => Malonyl-[acp] methyl ester. Reaction R09543. No gene is listed for this step.
2. Malonyl-[acp] methyl ester => 3-Ketoglutaryl-[acp] methyl ester. Malonyl-[acp] methyl ester + Malonyl-[acyl-carrier protein] <=> 3-Ketoglutaryl-[acp] methyl ester + CO2 + Acyl-carrier protein (R10115, EC 2.3.1.179). Catalysed by 3-oxoacyl-[acyl-carrier-protein] synthase II: fabF (DCC35_00430), fabF (DCC35_08560).
3. 3-Ketoglutaryl-[acp] methyl ester => 3-Hydroxyglutaryl-[acp] methyl ester. 3-Ketoglutaryl-[acp] methyl ester + NADPH + H+ <=> 3-Hydroxyglutaryl-[acp] methyl ester + NADP+ (R10116, EC 1.1.1.100). Catalysed by 3-oxoacyl-[acyl-carrier protein] reductase: fabG (DCC35_05625), DCC35_17615, DCC35_17735, DCC35_20095.
4. 3-Hydroxyglutaryl-[acp] methyl ester => Enoylglutaryl-[acp] methyl ester. Reaction R10117. No gene is listed for this step.
5. Enoylglutaryl-[acp] methyl ester => Glutaryl-[acp] methyl ester. Enoylglutaryl-[acp] methyl ester + NADPH + H+ <=> Glutaryl-[acp] methyl ester + NADP+ (R10118, EC 1.3.1.10). Catalysed by enoyl-[acyl-carrier protein] reductase I: DCC35_08495.
6. Glutaryl-[acp] methyl ester => 3-Ketopimeloyl-[acp] methyl ester. Glutaryl-[acp] methyl ester + Malonyl-[acyl-carrier protein] <=> 3-Ketopimeloyl-[acp] methyl ester + CO2 + Acyl-carrier protein (R10119, EC 2.3.1.179). Catalysed by 3-oxoacyl-[acyl-carrier-protein] synthase II: fabF.
7. 3-Ketopimeloyl-[acp] methyl ester => 3-Hydroxypimeloyl-[acp] methyl ester. 3-Ketopimeloyl-[acp] methyl ester + NADPH + H+ <=> 3-Hydroxypimeloyl-[acp] methyl ester + NADP+ (R10120, EC 1.1.1.100). Catalysed by 3-oxoacyl-[acyl-carrier protein] reductase: fabG, DCC35_17615, DCC35_17735, DCC35_20095.
8. 3-Hydroxypimeloyl-[acp] methyl ester => Enoylpimeloyl-[acp] methyl ester. Reaction R10121. No gene is listed for this step.
9. Enoylpimeloyl-[acp] methyl ester => Pimeloyl-[acyl-carrier protein] methyl ester. Enoylpimeloyl-[acp] methyl ester + NADPH + H+ <=> Pimeloyl-[acyl-carrier protein] methyl ester + NADP+ (R10122, EC 1.3.1.10). Catalysed by enoyl-[acyl-carrier protein] reductase I: DCC35_08495.
10. Pimeloyl-[acyl-carrier protein] methyl ester => Pimeloyl-[acyl-carrier protein]. Reaction R09725. No gene is listed for this step.

Reaction sequence 13 (genes listed for only part of it):
1. L-Tryptophan => L-Formylkynurenine. L-Tryptophan + Oxygen <=> L-Formylkynurenine (R00678, EC 1.13.11.11). Catalysed by tryptophan 2,3-dioxygenase: DCC35_07570.
2. L-Formylkynurenine => L-Kynurenine. Reaction R01959. No gene is listed for this step.
3. L-Kynurenine => 3-Hydroxy-L-kynurenine. Reaction R01960. No gene is listed for this step.
4. 3-Hydroxy-L-kynurenine => 3-Hydroxyanthranilate. 3-Hydroxy-L-kynurenine + H2O <=> 3-Hydroxyanthranilate + L-Alanine (R02668, EC 3.7.1.3). Catalysed by kynureninase: kynU (DCC35_20425).
5. 3-Hydroxyanthranilate => 2-Amino-3-carboxymuconate semialdehyde. Reaction R02665. No gene is listed for this step.
6. 2-Amino-3-carboxymuconate semialdehyde => Quinolinate. Quinolinate + H2O <=> 2-Amino-3-carboxymuconate semialdehyde (R04293). Non-enzymatic.
7. Quinolinate => Nicotinate D-ribonucleotide. Reaction R03348 (nadC), as in step 3 of reaction sequence 4.
8. Nicotinate D-ribonucleotide => Deamino-NAD+. Reaction R03005 (DCC35_04205), as in step 4 of reaction sequence 4.
9. Deamino-NAD+ => NAD+. Reaction R00257 (nadE), as in step 5 of reaction sequence 4.

Reaction sequence 14 (genes listed for only part of it):
1. GTP => (8S)-3',8-Cyclo-7,8-dihydroguanosine 5'-triphosphate. GTP + S-Adenosyl-L-methionine + Reduced acceptor <=> (8S)-3',8-Cyclo-7,8-dihydroguanosine 5'-triphosphate + 5'-Deoxyadenosine + L-Methionine + Acceptor (R09394, EC 4.1.99.22). Catalysed by GTP 3',8-cyclase: moaA (DCC35_12225).
2. (8S)-3',8-Cyclo-7,8-dihydroguanosine 5'-triphosphate => Precursor Z. (8S)-3',8-Cyclo-7,8-dihydroguanosine 5'-triphosphate + H2O <=> Precursor Z + Diphosphate (R11372, EC 4.6.1.17). Catalysed by cyclic pyranopterin monophosphate synthase: DCC35_12230.
3. Precursor Z => Molybdopterin. Precursor Z + 2 Thiocarboxy-[sulfur-carrier protein] <=> Molybdopterin + 2 Sulfur-carrier protein (R09395, EC 2.8.1.12). Catalysed by molybdopterin synthase catalytic subunit: DCC35_12235.
4. Molybdopterin => Adenylated molybdopterin. Reaction R09726. No gene is listed for this step.
5. Adenylated molybdopterin => Molybdoenzyme molybdenum cofactor. Adenylated molybdopterin + Molybdate <=> Molybdoenzyme molybdenum cofactor + AMP + H2O (R09735, EC 2.10.1.1). Catalysed by molybdopterin molybdotransferase: DCC35_12220.

Reaction sequence 15 (genes listed for only part of it):
1. Phosphoenolpyruvate => (2R)-O-Phospho-3-sulfolactate. (2R)-O-Phospho-3-sulfolactate <=> Sulfite + Phosphoenolpyruvate (R07476, EC 4.4.1.19). Catalysed by phosphosulfolactate synthase: DCC35_19385.
2. (2R)-O-Phospho-3-sulfolactate => (2R)-3-Sulfolactate. (2R)-O-Phospho-3-sulfolactate + H2O <=> (2R)-3-Sulfolactate + Orthophosphate (R05789, EC 3.1.3.71). Catalysed by 2-phosphosulfolactate phosphatase: DCC35_18160.
3. (2R)-3-Sulfolactate => 3-Sulfopyruvate. (2R)-3-Sulfolactate + NAD+ <=> 3-Sulfopyruvate + NADH + H+ (R07136, EC 1.1.1.337). Catalysed by L-2-hydroxycarboxylate dehydrogenase (NAD+): DCC35_04490.
4. 3-Sulfopyruvate => Sulfoacetaldehyde. Reaction R05774. No gene is listed for this step.
5. Sulfoacetaldehyde => Coenzyme M. Reaction R09153. No gene is listed for this step.

Reaction sequence 16 (genes listed for only part of it):
1. IMP => N6-(1,2-Dicarboxyethyl)-AMP. Reaction R01135. No gene is listed for this step.
2. N6-(1,2-Dicarboxyethyl)-AMP => AMP. N6-(1,2-Dicarboxyethyl)-AMP <=> Fumarate + AMP (R01083, EC 4.3.2.2). Catalysed by adenylosuccinate lyase: DCC35_04640.
3. AMP => ADP. ATP + AMP <=> 2 ADP (R00127, EC 2.7.4.3). Catalysed by adenylate kinase: DCC35_05860.
4. ADP => ATP. ATP + NDP <=> ADP + Nucleoside triphosphate (R00331, EC 2.7.4.6). Catalysed by nucleoside-diphosphate kinase: DCC35_19240.

Reaction sequence 17 (genes listed for only part of it):
1. L-Valine <=> 3-Methyl-2-oxobutanoic acid. L-Valine + 2-Oxoglutarate <=> 3-Methyl-2-oxobutanoic acid + L-Glutamate (R01214, EC 2.6.1.42). Catalysed by branched-chain amino acid aminotransferase: DCC35_10540, DCC35_18080, DCC35_19340.
2. 3-Methyl-2-oxobutanoic acid => 2-Dehydropantoate. Reaction R01226. No gene is listed for this step.
3. 2-Dehydropantoate => (R)-Pantoate. Reaction R02472. No gene is listed for this step.
4. New starting compound: L-Aspartate => beta-Alanine. L-Aspartate <=> beta-Alanine + CO2 (R00489, EC 4.1.1.11). Catalysed by aspartate 1-decarboxylase: DCC35_02355.
5. (R)-Pantoate + beta-Alanine => Pantothenate. ATP + (R)-Pantoate + beta-Alanine <=> AMP + Diphosphate + Pantothenate (R02473, EC 6.3.2.1). Catalysed by pantoate--beta-alanine ligase: DCC35_02350.

Reaction sequence 18 (genes listed for only part of it):
1. Octanoyl-[acp] => [Lipoyl-carrier protein E2]-N6-octanoyl-L-lysine. Reaction R12427. No gene is listed for this step.
2. [Lipoyl-carrier protein E2]-N6-octanoyl-L-lysine => Enzyme N6-(dihydrolipoyl)lysine. [Lipoyl-carrier protein E2]-N6-octanoyl-L-lysine + [Fe-S] cluster scaffold protein carrying a [4Fe-4S]2+ cluster + 2 S-Adenosyl-L-methionine + 2 Reduced [2Fe-2S] ferredoxin + 8 H+ <=> Enzyme N6-(dihydrolipoyl)lysine + [Fe-S] cluster scaffold protein + 2 Hydrogen sulfide + 4 Fe2+ + 2 L-Methionine + 2 5'-Deoxyadenosine + 2 Oxidized [2Fe-2S] ferredoxin (R12423, EC 2.8.1.8). Catalysed by lipoyl synthase: lipA (DCC35_01635).
3. From the substrate of step 1: Octanoyl-[acp] => [Glycine cleavage system H]-N6-octanoyl-L-lysine. Reaction R12428. No gene is listed for this step.
4. [Glycine cleavage system H]-N6-octanoyl-L-lysine => Dihydrolipoylprotein. [Glycine cleavage system H]-N6-octanoyl-L-lysine + [Fe-S] cluster scaffold protein carrying a [4Fe-4S]2+ cluster + 2 S-Adenosyl-L-methionine + 2 Reduced [2Fe-2S] ferredoxin + 8 H+ <=> Dihydrolipoylprotein + [Fe-S] cluster scaffold protein + 2 Hydrogen sulfide + 4 Fe2+ + 2 L-Methionine + 2 5'-Deoxyadenosine + 2 Oxidized [2Fe-2S] ferredoxin (R12424, EC 2.8.1.8). Catalysed by lipoyl synthase: lipA.

Further reactions:
Thiamin monophosphate => Thiamin diphosphate. ATP + Thiamin monophosphate <=> ADP + Thiamin diphosphate (R00617, EC 2.7.4.16). Catalysed by thiamine-monophosphate kinase: thiL (DCC35_17515).
Cob(II)yrinate a,c diamide => Adenosyl cobyrinate a,c diamide. 2 ATP + 2 Cob(II)yrinate a,c diamide + [Reduced NADPH---hemoprotein reductase] <=> 2 Triphosphate + 2 Adenosyl cobyrinate a,c diamide + [Oxidized NADPH---hemoprotein reductase] (R12184, EC 2.5.1.17). Catalysed by cob(I)alamin adenosyltransferase: DCC35_18085.
Coproporphyrin III => Fe-coproporphyrin III. Fe-coproporphyrin III + 2 H+ <=> Coproporphyrin III + Fe2+ (R11329, EC 4.99.1.9). Catalysed by protoporphyrin/coproporphyrin ferrochelatase: DCC35_01930.
D-Fructose 6-phosphate => D-Mannose 6-phosphate. D-Mannose 6-phosphate <=> D-Fructose 6-phosphate (R00772, EC 5.3.1.8). Catalysed by mannose-6-phosphate isomerase: DCC35_00620.
UDP-glucose => UDP-glucuronate. UDP-glucose + H2O + 2 NAD+ <=> UDP-glucuronate + 2 NADH + 2 H+ (R00286, EC 1.1.1.22). Catalysed by UDPglucose 6-dehydrogenase: DCC35_00855.
D-Glucuronate => L-Gulonate. L-Gulonate + NADP+ <=> D-Glucuronate + NADPH + H+ (R01481, EC 1.1.1.2). Catalysed by alcohol dehydrogenase (NADP+): DCC35_11485.
2-Oxo-3-hydroxy-4-phosphobutanoate <=> O-Phospho-4-hydroxy-L-threonine. O-Phospho-4-hydroxy-L-threonine + 2-Oxoglutarate <=> 2-Oxo-3-hydroxy-4-phosphobutanoate + L-Glutamate (R05085, EC 2.6.1.52). Catalysed by phosphoserine aminotransferase: DCC35_14470, DCC35_15620.
3-Amino-2-oxopropyl phosphate => Pyridoxine phosphate. 3-Amino-2-oxopropyl phosphate + 1-Deoxy-D-xylulose 5-phosphate <=> Pyridoxine phosphate + Orthophosphate + 2 H2O (R05838, EC 2.6.99.2). Catalysed by pyridoxine 5-phosphate synthase: DCC35_00815.
Pyridoxine phosphate => Pyridoxal phosphate. Pyridoxine phosphate + Oxygen <=> Hydrogen peroxide + Pyridoxal phosphate (R00278, EC 1.4.3.5). Catalysed by pyridoxamine 5'-phosphate oxidase: DCC35_14010, pdxH (DCC35_14225).
Thiamin monophosphate => Thiamine. Thiamin monophosphate + H2O <=> Thiamine + Orthophosphate (R02135, EC 3.1.3.1). Catalysed by alkaline phosphatase: DCC35_07380.
3-Aminopropanal => beta-Alanine. 3-Aminopropanal + NAD+ + H2O <=> beta-Alanine + NADH + H+ (R00904, EC 1.2.1.3). Catalysed by aldehyde dehydrogenase (NAD+): DCC35_02750.
8-Amino-7-(carboxyamino)nonanoate => Dethiobiotin. 8-Amino-7-(carboxyamino)nonanoate + ATP <=> Dethiobiotin + ADP + Orthophosphate (R12934, EC 6.3.3.3). Catalysed by dethiobiotin synthetase: bioD.
Chorismate => 4-Amino-4-deoxychorismate. Chorismate + L-Glutamine <=> 4-Amino-4-deoxychorismate + L-Glutamate (R01716, EC 2.6.1.85). Catalysed by para-aminobenzoate synthetase component I: DCC35_05945.
4-Amino-4-deoxychorismate => 4-Aminobenzoate. 4-Amino-4-deoxychorismate <=> 4-Aminobenzoate + Pyruvate (R05553, EC 4.1.3.38). Catalysed by 4-amino-4-deoxychorismate lyase: DCC35_05940.
Heme => Heme O. Heme + H2O + trans,trans-Farnesyl diphosphate <=> Heme O + Diphosphate (R07411, EC 2.5.1.141). Catalysed by heme o synthase: cyoE (DCC35_07690).
GTP => 7,8-Dihydroneopterin 3'-triphosphate. GTP + H2O <=> 7,8-Dihydroneopterin 3'-triphosphate + Formate (R00424, EC 3.5.4.16). Catalysed by GTP cyclohydrolase IA: DCC35_09870.
7,8-Dihydroneopterin 3'-triphosphate => 6-Pyruvoyltetrahydropterin. 7,8-Dihydroneopterin 3'-triphosphate <=> 6-Pyruvoyltetrahydropterin + Triphosphate (R04286, EC 4.2.3.12). Catalysed by 6-pyruvoyltetrahydropterin/6-carboxytetrahydropterin synthase: DCC35_04830, DCC35_09875.
NAD+ => NADP+. ATP + NAD+ <=> ADP + NADP+ (R00104, EC 2.7.1.23). Catalysed by NAD+ kinase: DCC35_00790.
Dihydrofolate <=> Folate. Dihydrofolate + NAD+ <=> Folate + NADH + H+ (R02235, EC 1.5.1.3). Catalysed by dihydrofolate reductase: DCC35_08010.
Folate => Tetrahydrofolate. Tetrahydrofolate + 2 NAD+ <=> Folate + 2 NADH + 2 H+ (R00937, EC 1.5.1.3). Catalysed by dihydrofolate reductase: DCC35_08010.
Tetrahydrofolate <=> THF-L-glutamate. ATP + Tetrahydrofolate + L-Glutamate <=> ADP + Orthophosphate + THF-L-glutamate (R00942, EC 6.3.2.17). Catalysed by dihydrofolate synthase / folylpolyglutamate synthase: DCC35_12530.
Folate => Tetrahydrofolate. Tetrahydrofolate + 2 NADP+ <=> Folate + 2 NADPH + 2 H+ (R00940, EC 1.5.1.3). Catalysed by dihydrofolate reductase: DCC35_08010.
Dihydrofolate <=> Folate. Dihydrofolate + NADP+ <=> Folate + NADPH + H+ (R02236, EC 1.5.1.3). Catalysed by dihydrofolate reductase: DCC35_08010.
Enzyme N6-(dihydrolipoyl)lysine <=> Enzyme N6-(lipoyl)lysine. Enzyme N6-(dihydrolipoyl)lysine + NAD+ <=> Enzyme N6-(lipoyl)lysine + NADH + H+ (R07618, EC 1.8.1.4). Catalysed by dihydrolipoyl dehydrogenase: lpdA (DCC35_00095), lpdA (DCC35_05620), DCC35_15265.
L-Methionine => S-Adenosyl-L-methionine. Orthophosphate + Diphosphate + S-Adenosyl-L-methionine <=> ATP + L-Methionine + H2O (R00177, EC 2.5.1.6). Catalysed by S-adenosylmethionine synthetase: DCC35_00830.
Nicotinamide => Nicotinate. Nicotinamide + H2O <=> Nicotinate + Ammonia (R01268, EC 3.5.1.19). Catalysed by nicotinamidase/pyrazinamidase: DCC35_05545.
Nicotinate => Nicotinate D-ribonucleotide. Nicotinate D-ribonucleotide + Diphosphate + ADP + Orthophosphate <=> Nicotinate + 5-Phospho-alpha-D-ribose 1-diphosphate + ATP + H2O + H+ (R01724, EC 6.3.4.21). Catalysed by nicotinate phosphoribosyltransferase: DCC35_05540.
Cob(I)alamin => Cobamide coenzyme. ATP + Cob(I)alamin <=> Triphosphate + Cobamide coenzyme (R01492, EC 2.5.1.17). Catalysed by cob(I)alamin adenosyltransferase: DCC35_18085.
L-Cysteine => [Enzyme]-S-sulfanylcysteine. [Enzyme]-cysteine + L-Cysteine <=> [Enzyme]-S-sulfanylcysteine + L-Alanine (R07460, EC 2.8.1.7). Catalysed by cysteine desulfurase: DCC35_01945, DCC35_12260.
7,8-Dihydrobiopterin => Tetrahydrobiopterin. Tetrahydrobiopterin + NADP+ <=> 7,8-Dihydrobiopterin + NADPH + H+ (R11765, EC 1.5.1.3). Catalysed by dihydrofolate reductase: DCC35_08010.
THF-polyglutamate <=> THF-polyglutamate. ATP + THF-polyglutamate(n) + L-Glutamate <=> ADP + Orthophosphate + THF-polyglutamate(n+1) (R04241, EC 6.3.2.17). Catalysed by dihydrofolate synthase / folylpolyglutamate synthase: DCC35_12530.

The pathway described above: Biosynthesis of cofactors - Mangrovivirga cuniculi
KEGG pathway fpf01240
Class: Pathway map

Modules complete in this genome:
Tetrahydrofolate biosynthesis, GTP => THF (M00126)
Pyrimidine ribonucleotide biosynthesis, UMP => UDP/UTP,CDP/CTP (M00052)
C1-unit interconversion, prokaryotes (M00140)
NAD biosynthesis, aspartate => quinolinate => NAD (M00115)
Coenzyme A biosynthesis, pantothenate => CoA (M00120)
Heme biosynthesis, plants and bacteria, glutamate => heme (M00121)
Biotin biosynthesis, pimeloyl-ACP/CoA => biotin (M00123)
